# beta-Lactam resistance - Prochlorococcus marinus MIT 9313
KEGG pathway pmt01501
Organism: Prochlorococcus marinus MIT 9313 (Prokaryotes > Bacteria > Cyanobacteriota > Prochlorococcus)
Projected from a reference pathway through KEGG orthologs, so not all of it need apply to this organism.
Class: Human Diseases > Drug resistance: antimicrobial

The beta-lactam antibiotics are the most widely used group of antibiotics, which exert their effect by interfering with the structural crosslinking of peptidoglycans in bacterial cell walls. Over the past decades, a rapid increase in the number of beta-lactam-resistant clinical isolates is observed. Bacterial resistance to beta-lactam antibiotics can be achieved by any of the following strategies: producing inactivating enzymes called beta-lactamases, altering the beta-lactam targets of penicillin-binding proteins (PBPs), reducing transport of beta-lactams into the periplasmic space via changes in porins, and using the mechanisms for exclusion of beta-lactams by way of efflux pumps. Resistance may result from intrinsic properties of organisms, through gene mutations, and through plasmid- and transposon-specified genes.

[Interactions and regulation (reference wiring, genes placed by orthology)]
* PMT_1133 [penP] inhibits beta-Lactam antibiotics.
* beta-Lactam antibiotics inhibits PMT_0271 [mrcA], PMT_0048 [mrdA], PMT_1249 [ftsI] and the complex of PMT_0129 [acrB]/PMT_1616 [acrB] + PMT_0130 [acrA]/PMT_1617 [acrA].

[Genes]
* PMT_1133: putative beta-lactamase [K17836; EC 3.5.2.6]
* PMT_0130: conserved hypothetical protein [K03585]
* PMT_1617: conserved hypothetical protein [K03585]
* PMT_0129: putative RND family multidrug efflux transporter [K18138]
* PMT_1616: putative RND family multidrug efflux transporter [K18138]
* PMT_0271: putative penicillin binding protein [K05366; EC 2.4.99.28, 3.4.16.4]
* PMT_0048: Putative penicillin-binding protein [K05515; EC 3.4.16.4]
* PMT_1249: putative peptidoglycan synthetase (pbp transpeptidase domain) [K03587; EC 3.4.16.4]
